One subsystem of Path2Models BMID000000140821, a genome-scale metabolic model of Alkaliphilus oremlandii (strain OhILAs): 13 reactions and 21 genes.
The model assigns no subsystems; reactions are grouped by the KEGG pathway of their KEGG reaction, so a group may be only a fragment of its pathway. Arrows are two-way because the pipeline did not curate directions.

1. glycerone-phosphate phosphate-lyase (methylglyoxal-forming), EC 4.2.3.3
   methylglyoxal + phosphate <=> glycerone phosphate  (intracellular)
   Genes: Clos_0326 or MetaCyc_GHBG_341_MONOMER

2. Acetyl-CoA:carbon-dioxide ligase (ADP-forming), EC 6.4.1.2
   H(+) + malonyl-CoA(5-) + ADP + phosphate <=> acetyl-CoA(4-) + ATP + bicarbonate  (intracellular)
   Genes: Clos_0394 or Clos_0395 or Clos_0396 or Clos_0397

3. Acetyl-CoA:acetyl-CoA C-acetyltransferase, EC 2.3.1.16, 2.3.1.9
   CoA + acetoacetyl-CoA(4-) <=> 2 acetyl-CoA(4-)  (intracellular)
   Genes: Clos_0084 or Clos_0258 or Clos_2444

4. Acetyl-CoA:propanoate CoA-transferase, EC 2.8.3.1
   acetate + propionyl-CoA(4-) <=> acetyl-CoA(4-) + propionate  (intracellular)
   Genes: Clos_0086

5. Acetoacetyl-CoA:acetate CoA-transferase, EC 2.8.3.8
   acetoacetate + acetyl-CoA(4-) <=> acetoacetyl-CoA(4-) + acetate  (intracellular)
   Genes: Clos_2360 or Clos_2361

6. ATP:propanoate phosphotransferase, EC 2.7.2.1, 2.7.2.15
   ATP + propionate <=> propanoyl phosphate + ADP  (intracellular)
   Genes: Clos_1447

7. propanoyl-CoA:phosphate propanoyltransferase, EC 2.3.1.8, 2.3.1.n10
   CoA + propanoyl phosphate <=> propionyl-CoA(4-) + phosphate  (intracellular)
   Genes: Clos_1360

8. propanoyl-CoA:formate C-propanoyltransferase, EC 2.3.1.54
   formate + propionyl-CoA(4-) <=> CoA + 2-oxobutanoate  (intracellular)
   Genes: Clos_2398 or Clos_2688

9. lactoyl-CoA:propanoate CoA-transferase, EC 2.8.3.1
   (S)-lactate + propionyl-CoA(4-) <=> lactoyl-CoA(4-) + propionate  (intracellular)
   Genes: Clos_0086

10. Propane-1,3-diol:NAD+ 1-oxidoreductase, EC 1.1.1.1, 1.1.1.202
   H(+) + NADH(2-) + propanal <=> propan-1-ol + NAD(+)  (intracellular)
   Genes: MetaCyc_GHBG_432_MONOMER

11. Succinate:CoA ligase (ADP-forming), EC 6.2.1.4, 6.2.1.5
   ADP + phosphate + succinyl-CoA(5-) <=> CoA + succinate(2-) + ATP  (intracellular)
   Genes: Clos_0623 or Clos_0624

12. Succinate:CoA ligase (GDP-forming), EC 6.2.1.4
   H(+) + CoA + succinate(2-) + GTP <=> GDP(2-) + phosphate + succinyl-CoA(5-)  (intracellular)
   Genes: Clos_0623 or Clos_0624

13. (R)-Methylmalonyl-CoA CoA-carbonylmutase, EC 5.4.99.2
   succinyl-CoA(5-) <=> (R)-methylmalonyl-CoA(5-)  (intracellular)
   Genes: Clos_0436 or Clos_0437

Subsystem: Propanoate metabolism